pso_input (HerbertYao/algal-pcFBA): Ascorbate and aldarate metabolism
Organism: Chlamydomonas reinhardtii
12 reactions and 10 genes.

- GDP-D-mannose [cytosol] + 4.2735 enzyme_GDPMANNE1 ⇌ GDP-L-galactose [cytosol] + 4.2735 enzyme_GDPMANNE1_rev. GDP-mannose 3,5-epimerase, encoded by Cre01.g019250.t1.2.
- GDP-L-gulose [cytosol] + 4.2735 enzyme_GDPMANNE3 ⇌ GDP-L-galactose [cytosol] + 4.2735 enzyme_GDPMANNE3_rev. GDP-mannose 3,5-epimerase, encoded by Cre01.g019250.t1.2.
- GDP-L-galactose [cytosol] + Phosphate [cytosol] + 4.2735 enzyme_GDPGALP → alpha-D-Galactose 1-phosphate [cytosol] + GDP [cytosol] + H+ [cytosol] + 4.2735 enzyme_GDPGALP_rev. GDP-L-galactose phosphorylase, encoded by Cre13.g588150.t1.2.
- alpha-D-Galactose 1-phosphate [cytosol] + H2O [cytosol] + 4.2735 enzyme_GAL1PP → D-Galactose [cytosol] + Phosphate [cytosol] + 4.2735 enzyme_GAL1PP_rev. L-galactose-1-phosphate phosphohydrolase, encoded by Cre06.g278202.t1.1.
- D-Galactose [cytosol] + NAD+ [cytosol] + 4.2735 enzyme_GALOR → L-Galactono-1,4-lactone [cytosol] + H+ [cytosol] + NADH [cytosol] + 4.2735 enzyme_GALOR_rev. L-galactose:NAD+ 1-oxidoreductase (EC 1.1.1.21), encoded by Cre14.g630400.t1.2.
- GDP-D-mannose [cytosol] + 4.2735 enzyme_GDPMANNE2 ⇌ GDP-L-gulose [cytosol] + 4.2735 enzyme_GDPMANNE2_rev. GDP-mannose 3,5-epimerase, encoded by Cre01.g019250.t1.2.
- H2O [cytosol] + UDP-D-glucuronate [cytosol] + 4.2735 enzyme_UDPGLCURH → D-Glucuronate [cytosol] + H+ [cytosol] + UDP [cytosol] + 4.2735 enzyme_UDPGLCURH_rev. UDP-glucuronate glucuronohydrolase, encoded by Cre07.g322884.t1.2 or Cre07.g322884.t2.1.
- 2 Ferricytochrome c [mitochondria] + L-Galactono-1,4-lactone [mitochondria] + 4.2735 enzyme_GALTLOR → Ascorbate [mitochondria] + 2 Ferrocytochrome c [mitochondria] + 3 H+ [mitochondria] + 4.2735 enzyme_GALTLOR_rev. L-Galactono-1,4-lactone:ferricytochrome-c oxidoreductase, encoded by Cre13.g567100.t1.1.
- 2 Ascorbate [mitochondria] + H+ [mitochondria] + NAD+ [mitochondria] + 4.2735 enzyme_ASCBOR4 ⇌ 2 Monodehydroascorbate [mitochondria] + NADH [mitochondria] + 4.2735 enzyme_ASCBOR4_rev. NADH:monodehydroascorbate oxidoreductase, encoded by Cre17.g712100.t1.2.
- 2 Monodehydroascorbate ⇌ Ascorbate + Dehydroascorbate + 2 H+ in the mitochondria. Monodehydroascorbate lyase, no gene assigned.
- Ascorbate [mitochondria] + 2 Ferricytochrome c [mitochondria] + 4.2735 enzyme_ASCBOR2 → Dehydroascorbate [mitochondria] + 2 Ferrocytochrome c [mitochondria] + 2 H+ [mitochondria] + 4.2735 enzyme_ASCBOR2_rev. Ascorbate:ferricytochrome-c oxidoreductase, encoded by Cre13.g567100.t1.1.
- Ascorbate [mitochondria] + Hydrogen peroxide [mitochondria] + 4.2735 enzyme_ASCBOR3 → Dehydroascorbate [mitochondria] + 2 H2O [mitochondria] + 4.2735 enzyme_ASCBOR3_rev. L-ascorbate:hydrogen-peroxide oxidoreductase, encoded by Cre02.g087700.t1.2 or Cre06.g285150.t1.2.

Genes: Cre01.g019250.t1.2, Cre17.g712100.t1.2, Cre07.g322884.t1.2, Cre07.g322884.t2.1, Cre13.g588150.t1.2, Cre06.g278202.t1.1, Cre14.g630400.t1.2, Cre13.g567100.t1.1, Cre02.g087700.t1.2, Cre06.g285150.t1.2